One subsystem of AGORA2 Shigella flexneri K 227, a genome-scale metabolic model of Shigella flexneri K 227, version 2.01: 23 reactions and 17 genes.

- 2 ATP + L-glutamine + H2O + Bicarbonate → 2 ADP + Carbamoyl phosphate + L-glutamate + 2 H+ + phosphate in the cytosol. Carbamoyl-Phosphate Synthase (Glutamine-Hydrolysing) (EC 6.3.5.5), encoded by 766147.3.23_4.peg or 766147.3.24_1.peg.
- L-aspartate + Carbamoyl phosphate → N-Carbamoyl-L-aspartate + H+ + phosphate in the cytosol. aspartate carbamoyltransferase (EC 2.1.3.2), encoded by 766147.3.5080_5.peg.
- (S)-dihydroorotate + H2O ⇌ N-Carbamoyl-L-aspartate + H+ in the cytosol. Dihydroorotase (EC 3.5.2.3), encoded by 766147.3.1197_6.peg.
- ATP + L-glutamine + H2O + UTP → ADP + CTP + L-glutamate + 2 H+ + phosphate in the cytosol. CTP Synthase (Glutamine) (EC 6.3.4.2), encoded by 766147.3.3191_19.peg.
- (S)-dihydroorotate + Ubiquinone-8 → Orotate + Ubiquinol-8 in the cytosol. dihydoorotic acid dehydrogenase (quinone8) (EC 1.3.5.2), encoded by 766147.3.1144_12.peg.
- Orotate + 5-Phospho-alpha-D-ribose 1-diphosphate → Orotidine 5-phosphate + Diphosphate in the cytosol. Orotidine-5-phosphate pyrophosphate phosphoribosyltransferase (EC 2.4.2.10), encoded by 766147.3.4507_13.peg.
- H+ + Orotidine 5-phosphate → CO2 + UMP in the cytosol. Orotidine-5-Phosphate Decarboxylase (EC 4.1.1.23), encoded by 766147.3.1446_14.peg.
- (S)-dihydroorotate + Menaquinone 8 → Menaquinol 8 + Orotate in the cytosol. dihydroorotic acid (menaquinone-8) (EC 1.3.5.2), encoded by 766147.3.1144_12.peg.
- ATP + Uridine → ADP + H+ + UMP in the cytosol. Uridine Kinase (ATP:Uridine) (EC 2.7.1.213, 2.7.1.48), encoded by SFK227_RS12415.
- Cytidine + dCTP → CMP + dCDP + H+ in the cytosol. cytidine kinase (dCTP:Cytidine) (EC 2.7.1.48), encoded by SFK227_RS12415.
- Cytidine + dUTP → CMP + dUDP + H+ in the cytosol. cytidine kinase (dUTP:Cytidine) (EC 2.7.1.48), encoded by SFK227_RS12415.
- Cytidine + dATP → CMP + dADP + H+ in the cytosol. cytidine kinase (dATP:Cytidine) (EC 2.7.1.48), encoded by SFK227_RS12415.
- Cytidine + dGTP → CMP + dGDP + H+ in the cytosol. cytidine kinase (dGTP:Cytidine) (EC 2.7.1.48), encoded by SFK227_RS12415.
- Cytidine + dTTP → CMP + dTDP + H+ in the cytosol. cytidine kinase (dTTP:Cytidine) (EC 2.7.1.48), encoded by SFK227_RS12415.
- GTP + Uridine → GDP + H+ + UMP in the cytosol. uridine kinase (GTP:Uridine) (EC 2.7.1.48), encoded by SFK227_RS12415.
- ITP(3-) + Uridine → H+ + IDP(3-) + UMP in the cytosol. uridine kinase (ITP:Uridine) (EC 2.7.1.48), encoded by SFK227_RS12415.
- Uridine + UTP → H+ + UDP + UMP in the cytosol. uridine kinase (UTP:Uridine) (EC 2.7.1.48), encoded by SFK227_RS12415.
- dCTP + Uridine → dCDP + H+ + UMP in the cytosol. uridine kinase (dCTP:Uridine) (EC 2.7.1.48), encoded by SFK227_RS12415.
- dUTP + Uridine → dUDP + H+ + UMP in the cytosol. uridine kinase (dUTP:Uridine) (EC 2.7.1.48), encoded by SFK227_RS12415.
- dATP + Uridine → dADP + H+ + UMP in the cytosol. uridine kinase (dATP:Uridine) (EC 2.7.1.48), encoded by SFK227_RS12415.
- dGTP + Uridine → dGDP + H+ + UMP in the cytosol. uridine kinase (dGTP:Uridine) (EC 2.7.1.48), encoded by SFK227_RS12415.
- dTTP + Uridine → dTDP + H+ + UMP in the cytosol. uridine kinase (dTTP:Uridine) (EC 2.7.1.48), encoded by SFK227_RS12415.
- alpha-D-Ribose 5-phosphate + uracil ⇌ H2O + Pseudouridine 5-phosphate in the cytosol. yUMP synthetase (EC 4.2.1.70), encoded by (SFK227_RS14110 and SFK227_RS18265) or (SFK227_RS00245 and SFK227_RS06985 and SFK227_RS13355 and SFK227_RS06300 and SFK227_RS15600 and SFK227_RS05945).

Subsystem: Pyrimidine synthesis